One subsystem of Citrobacter_portucalensis_Metacyc (JunGeng/Microbiota-D3), a genome-scale metabolic model of Citrobacter portucalensis: 3 reactions and 3 genes.

reaction | equation | compartment | EC | gene rule | PMID
nicotinate D-ribonucleotide:5,6-dimethylbenzimidazole phospho-D-ribosyltransferase;nicotinate-nucleotide--dimethylbenzimidazole phosphoribosyltransferase | 5,6-dimethylbenzimidazole + beta-nicotinate D-ribonucleotide => alpha-ribazole 5'-phosphate + nicotinate + H+ | system | 2.4.2.21 | cobT [WP_048216014.1] | -
adenosyl-cobalamin-5'-phosphate synthase;adenosylcobinamide-GDP:alpha-ribazole-5-phosphate ribazoletransferase;cobalamin 5'-phosphate synthase;adenosylcobalamin synthase | adenosylcobinamide-GDP + alpha-ribazole 5'-phosphate => adenosylcobalamin 5'-phosphate + GMP + H+ | system | 2.7.8.26 | WP_079935264.1 | -
adenosylcobalamine-5'-phosphate phosphatase;alpha-ribazole-5'-phosphate phosphatase;adenosylcobalamin 5'-phosphate phosphatase | adenosylcobalamin 5'-phosphate + H2O => adenosylcobalamin + phosphate | system | 3.1.3.73 | WP_032942684.1 | 12195810

Subsystem: adenosylcobalamin biosynthesis from adenosylcobinamide-GDP I